One subsystem of 1916227.0 (lanl/friendlyNets), a genome-scale metabolic model of Candidatus Gastranaerophilales bacterium HUM_14: 64 reactions and 19 genes.
The model file names no subsystems; reactions are grouped by the subsystem or pathway that their identifiers have in BiGG, VMH, KEGG or MetaCyc, so a group may be only a fragment of its pathway.

- Pb [cytosol] + H2O [cytosol] + ATP [cytosol] → Pb [extracellular space] + ADP [cytosol] + Phosphate [cytosol] + H+ [cytosol]. Lead (Pb+2) ABC transporter, encoded by DAB06348.1.
- L-alanylglycine [extracellular space] + H2O [cytosol] + ATP [cytosol] → L-alanylglycine [cytosol] + ADP [cytosol] + Phosphate [cytosol] + H+ [cytosol]. oligopeptide-transporting ATPase (EC 3.6.3.23, 3.A.1.5.-), encoded by DAB08061.1 or DAB08056.1 or DAB08024.1.
- ala-L-Thr-L [extracellular space] + H2O [cytosol] + ATP [cytosol] → ala-L-Thr-L [cytosol] + ADP [cytosol] + Phosphate [cytosol] + H+ [cytosol]. Dipeptide transport via ABC system (ala-thr) (EC 3.A.1.5.-), encoded by DAB08061.1 or DAB08056.1 or DAB08024.1.
- ala-L-glu-L [extracellular space] + H2O [cytosol] + ATP [cytosol] → ala-L-glu-L [cytosol] + ADP [cytosol] + Phosphate [cytosol] + H+ [cytosol]. Dipeptide transport via ABC system (ala-glu) (EC 3.A.1.5.-), encoded by DAB08061.1 or DAB08056.1 or DAB08024.1.
- Cd2+ [cytosol] + H2O [cytosol] + ATP [cytosol] → Cd2+ [extracellular space] + ADP [cytosol] + Phosphate [cytosol] + H+ [cytosol]. Cadmium-translocating P-type ATPase (EC 3.6.3.3, 3.6.3.46, 3.A.3.-.-), encoded by DAB06348.1.
- Glycerol-3-phosphate [extracellular space] + H2O [cytosol] + ATP [cytosol] → ADP [cytosol] + Phosphate [cytosol] + H+ [cytosol] + Glycerol-3-phosphate [cytosol]. ATP phosphohydrolase (glycerol-3-phosphate-importing) (EC 3.6.3.20, 7.6.2.j), encoded by DAB07169.1.
- L-Glutamate [extracellular space] + Na+ [extracellular space] ⇌ Na+ [cytosol] + L-Glutamate [cytosol]. Na+/glutamate symport, encoded by DAB06638.1 or DAB06345.1.
- L-Glutamate [extracellular space] + H+ [extracellular space] ⇌ L-Glutamate [cytosol] + H+ [cytosol]. GLUt2, encoded by DAB06638.1 or DAB06345.1.
- H+ [extracellular space] + L-Arabinose [extracellular space] ⇌ L-Arabinose [cytosol] + H+ [cytosol]. L-arabinose transport via proton symport, encoded by DAB07249.1.
- Cys-Gly [extracellular space] + H2O [cytosol] + ATP [cytosol] → Cys-Gly [cytosol] + ADP [cytosol] + Phosphate [cytosol] + H+ [cytosol]. oligopeptide-transporting ATPase (EC 3.6.3.23, 3.A.1.5.-), encoded by DAB08061.1 or DAB08056.1 or DAB08024.1.
- L-Arginine [extracellular space] + Ornithine [cytosol] ⇌ L-Arginine [cytosol] + Ornithine [extracellular space]. arginine/ornithine antiporter (periplasm), encoded by DAB07456.1.
- Ni2+ [extracellular space] + H2O [cytosol] + ATP [cytosol] → Ni2+ [cytosol] + ADP [cytosol] + Phosphate [cytosol] + H+ [cytosol]. nickel transport via ABC system (EC 3.6.3.24, 7.2.2.i), encoded by DAB08025.1 or DAB06021.1.
- K+ [extracellular space] + H+ [extracellular space] ⇌ K+ [cytosol] + H+ [cytosol]. potassium irreversible transport via proton symporter (EC 2.A.37.-.-), encoded by DAB04648.1 or DAB04647.1.
- Gly-Met [extracellular space] + H2O [cytosol] + ATP [cytosol] → Gly-Met [cytosol] + ADP [cytosol] + Phosphate [cytosol] + H+ [cytosol]. oligopeptide-transporting ATPase (EC 3.6.3.23, 3.A.1.5.-), encoded by DAB08061.1 or DAB08056.1 or DAB08024.1.
- ala-L-asp-L [extracellular space] + H2O [cytosol] + ATP [cytosol] → ala-L-asp-L [cytosol] + ADP [cytosol] + Phosphate [cytosol] + H+ [cytosol]. oligopeptide-transporting ATPase (EC 3.6.3.23, 3.A.1.5.-), encoded by DAB08061.1 or DAB08056.1 or DAB08024.1.
- Gly-Phe [extracellular space] + H2O [cytosol] + ATP [cytosol] → ADP [cytosol] + Phosphate [cytosol] + H+ [cytosol] + Gly-Phe [cytosol]. Gly-Phe ABC transporters (EC 3.A.1.5.-), encoded by DAB08061.1 or DAB08056.1 or DAB08024.1.
- Xylose [extracellular space] + H+ [extracellular space] ⇌ Xylose [cytosol] + H+ [cytosol]. D-xylose transport in via proton symport, encoded by DAB07249.1.
- Gly-Cys [extracellular space] + H2O [cytosol] + ATP [cytosol] → ADP [cytosol] + Phosphate [cytosol] + H+ [cytosol] + Gly-Cys [cytosol]. Gly-Cys ABC transporters (EC 3.A.1.5.-), encoded by DAB08061.1 or DAB08056.1 or DAB08024.1.
- Gly-Gln [extracellular space] + H2O [cytosol] + ATP [cytosol] → ADP [cytosol] + Phosphate [cytosol] + H+ [cytosol] + Gly-Gln [cytosol]. oligopeptide-transporting ATPase (EC 3.6.3.23, 3.A.1.5.-), encoded by DAB08061.1 or DAB08056.1 or DAB08024.1.
- Galactose [extracellular space] + H+ [extracellular space] ⇌ Galactose [cytosol] + H+ [cytosol]. D-galactose transport in via proton symport, encoded by DAB07249.1.
- Fe2+ [cytosol] ⇌ Fe2+ [extracellular space]. iron (II) transport via diffusion (extracellular to periplasm), encoded by DAB04791.1.
- Maltose [extracellular space] + H2O [cytosol] + ATP [cytosol] → ADP [cytosol] + Phosphate [cytosol] + H+ [cytosol] + Maltose [cytosol]. Maltose-ABC transport (EC 3.6.3.18, 3.6.3.19, 3.A.1.1.-), encoded by DAB08864.1 or DAB08862.1.
- Gly-Tyr [extracellular space] + H2O [cytosol] + ATP [cytosol] → ADP [cytosol] + Phosphate [cytosol] + H+ [cytosol] + Gly-Tyr [cytosol]. Gly-Try ABC transporters (EC 3.A.1.5.-), encoded by DAB08061.1 or DAB08056.1 or DAB08024.1.
- Co2+ [cytosol] ⇌ Co2+ [extracellular space]. cobalt (Co+2) transport via diffusion (extracellular to periplasm), encoded by DAB09334.1.
- Hg2+ [cytosol] + H2O [cytosol] + ATP [cytosol] → Hg2+ [extracellular space] + ADP [cytosol] + Phosphate [cytosol] + H+ [cytosol]. Mercury (Hg+2) ABC transporter (periplasm), encoded by DAB06348.1.
- Ala-Leu [extracellular space] + H2O [cytosol] + ATP [cytosol] → ADP [cytosol] + Phosphate [cytosol] + H+ [cytosol] + Ala-Leu [cytosol]. oligopeptide-transporting ATPase (EC 3.6.3.23, 3.A.1.5.-), encoded by DAB08061.1 or DAB08056.1 or DAB08024.1.
- gly-asp-L [extracellular space] + H2O [cytosol] + ATP [cytosol] → ADP [cytosol] + Phosphate [cytosol] + H+ [cytosol] + gly-asp-L [cytosol]. oligopeptide-transporting ATPase (EC 3.6.3.23), encoded by DAB08061.1 or DAB08056.1 or DAB08024.1.
- Phosphate [extracellular space] + 3 Na+ [extracellular space] ⇌ Phosphate [cytosol] + 3 Na+ [cytosol]. phosphate transport in/out via three Na+ symporter (EC 2.A.58.-.-), encoded by DAB06141.1.
- gly-pro-L [extracellular space] + H2O [cytosol] + ATP [cytosol] → ADP [cytosol] + Phosphate [cytosol] + H+ [cytosol] + gly-pro-L [cytosol]. Dipeptide transport via ABC system (gly-pro-L) (EC 3.A.1.5.-), encoded by DAB08061.1 or DAB08056.1 or DAB08024.1.
- Gly-Leu [extracellular space] + H2O [cytosol] + ATP [cytosol] → ADP [cytosol] + Phosphate [cytosol] + H+ [cytosol] + Gly-Leu [cytosol]. Gly-Leu ABC transporters (EC 3.A.1.5.-), encoded by DAB08061.1 or DAB08056.1 or DAB08024.1.
- BIOT [extracellular space] + H2O [cytosol] + ATP [cytosol] → ADP [cytosol] + Phosphate [cytosol] + H+ [cytosol] + BIOT [cytosol]. Biotin ABC transporter, encoded by DAB06358.1.
- gly-glu-L [extracellular space] + H2O [cytosol] + ATP [cytosol] → ADP [cytosol] + Phosphate [cytosol] + H+ [cytosol] + gly-glu-L [cytosol]. Dipeptide transport via ABC system (gly-glu), encoded by DAB08061.1 or DAB08056.1 or DAB08024.1.
- Ala-Gln [extracellular space] + H2O [cytosol] + ATP [cytosol] → ADP [cytosol] + Phosphate [cytosol] + H+ [cytosol] + Ala-Gln [cytosol]. oligopeptide-transporting ATPase (EC 3.6.3.23, 3.A.1.5.-), encoded by DAB08061.1 or DAB08056.1 or DAB08024.1.
- met-L-ala-L [extracellular space] + H2O [cytosol] + ATP [cytosol] → ADP [cytosol] + Phosphate [cytosol] + H+ [cytosol] + met-L-ala-L [cytosol]. Dipeptide transport via ABC system (met-ala) (EC 3.A.1.5.-), encoded by DAB08061.1 or DAB08056.1 or DAB08024.1.
- gly-asn-L [extracellular space] + H2O [cytosol] + ATP [cytosol] → gly-asn-L [cytosol] + ADP [cytosol] + Phosphate [cytosol] + H+ [cytosol]. Dipeptide transport via ABC system (gly-asn) (EC 3.A.1.5.-), encoded by DAB08061.1 or DAB08056.1 or DAB08024.1.
- Ala-His [extracellular space] + H2O [cytosol] + ATP [cytosol] → ADP [cytosol] + Phosphate [cytosol] + H+ [cytosol] + Ala-His [cytosol]. oligopeptide-transporting ATPase (EC 3.6.3.23, 3.A.1.5.-), encoded by DAB08061.1 or DAB08056.1 or DAB08024.1.
- H2O [cytosol] → H2O [extracellular space]. H2Ot5, no gene assigned.
- fe3 [extracellular space] + H2O [cytosol] + ATP [cytosol] → fe3 [cytosol] + ADP [cytosol] + Phosphate [cytosol] + H+ [cytosol]. ATP phosphohydrolase (ferric-ion-transporting) (EC 3.6.3.30, 7.2.2.e), no gene assigned.
- O2 [extracellular space] ⇌ O2 [cytosol]. O2 transport via diffusion, no gene assigned.
- CO2 [extracellular space] ⇌ CO2 [cytosol]. CO2 transporter via diffusion, no gene assigned.
- H+ [extracellular space] + Adenosine [extracellular space] → H+ [cytosol] + Adenosine [cytosol]. ADNt2r, no gene assigned.
- H+ [extracellular space] + Deoxyuridine [extracellular space] → H+ [cytosol] + Deoxyuridine [cytosol]. deoxyuridine transport in via proton symport (periplasm), no gene assigned.
- Ca2+ [extracellular space] + H+ [cytosol] → Ca2+ [cytosol] + H+ [extracellular space]. calcium transport in/out via proton antiporter (EC 2.A.19.-.-), no gene assigned.
- H+ [extracellular space] + Thiamine phosphate [extracellular space] → H+ [cytosol] + Thiamine phosphate [cytosol]. Trimetaphosphate transport in via proton symport, no gene assigned.
- ddca [extracellular space] → ddca [cytosol]. Fatty acid (dodecanoate) transport via facilitated irreversible diffusion (extracellular to periplasm), no gene assigned.
- NAD [cytosol] + 2.8 H+ [extracellular space] + 2-Demethylmenaquinol 8 [cytosol] → NADH [cytosol] + 3.8 H+ [cytosol] + 2-Demethylmenaquinone 8 [cytosol]. NADH dehydrogenase (demethylmenaquinone-8 & 2.8 protons) (EC 1.6.5.3), no gene assigned.
- H2O [cytosol] + ATP [cytosol] + Heme [extracellular space] → ADP [cytosol] + Phosphate [cytosol] + Heme [cytosol] + H+ [cytosol]. Heme transport via ABC system, no gene assigned.
- L-Lysine [extracellular space] + H+ [extracellular space] → L-Lysine [cytosol] + H+ [cytosol]. L-lysine transport in via proton symport (periplasm), no gene assigned.
- Zn2+ [extracellular space] + H+ [cytosol] + K+ [cytosol] → Zn2+ [cytosol] + H+ [extracellular space] + K+ [extracellular space]. ZN2t4, no gene assigned.
- L-Tryptophan [extracellular space] + H+ [extracellular space] → L-Tryptophan [cytosol] + H+ [cytosol]. L-tryptophan transport in via proton symport (EC 2.A.3.1.-), no gene assigned.
- H+ [extracellular space] + Myristic acid [extracellular space] → H+ [cytosol] + Myristic acid [cytosol]. Tetradecanoate transport via proton symport, no gene assigned.
- H+ [extracellular space] + Guanosine [extracellular space] → H+ [cytosol] + Guanosine [cytosol]. Guanosine ion-coupled transport, no gene assigned.
- Thymidine [extracellular space] + Na+ [extracellular space] → Thymidine [cytosol] + Na+ [cytosol]. thymidine transport in via sodium symport, no gene assigned.
- H2O [cytosol] + ATP [cytosol] + Mn2+ [extracellular space] → ADP [cytosol] + Phosphate [cytosol] + Mn2+ [cytosol] + H+ [cytosol]. ABC-type manganese permease complex (EC 3.6.3.35, 3.A.1.15.-, 7.2.2.c), no gene assigned.
- 1,2-Diacyl-sn-glycerol dioctadecanoyl [extracellular space] → 1,2-Diacyl-sn-glycerol dioctadecanoyl [cytosol]. 1,2 diacylglycerol transport via flipping (periplasm to cytoplasm, n-C18:0), no gene assigned.
- H+ [cytosol] + 2 Cl- [extracellular space] → H+ [extracellular space] + 2 Cl- [cytosol]. Chloride/proton antiport, no gene assigned.
- H+ [cytosol] + fe3 [extracellular space] → H+ [extracellular space] + fe3 [cytosol]. TRANS-RXNBWI-115525, no gene assigned.
- Cu2+ [extracellular space] + H2O [cytosol] + ATP [cytosol] → Cu2+ [cytosol] + ADP [cytosol] + Phosphate [cytosol] + H+ [cytosol]. Copper transport via ABC system, encoded by DAB06348.1.
- H2O [cytosol] + ATP [cytosol] + Cu2+ [cytosol] → ADP [cytosol] + Phosphate [cytosol] + Cu2+ [extracellular space] + H+ [cytosol]. Copper-transporting ATPase (EC 3.6.3.-, 3.6.3.4, 3.A.3.-.-), encoded by DAB06348.1.
- Mg [cytosol] ⇌ Mg [extracellular space]. magnesium transport in/out via permease (no H+) (EC 1.A.35.-.-), encoded by DAB09334.1.
- H2O [cytosol] + ATP [cytosol] + Mg [extracellular space] → ADP [cytosol] + Phosphate [cytosol] + H+ [cytosol] + Mg [cytosol]. Mg2+-importing ATPase (EC 3.6.3.2, 7.2.2.m), no gene assigned.
- 2 H+ [cytosol] + Mg [extracellular space] → 2 H+ [extracellular space] + Mg [cytosol]. magnesium (Mg+2) transport in/out via proton antiport (periplasm), no gene assigned.
- cytochrome-aa-red [cytosol] + 0.5 O2 [cytosol] + 4 H+ [cytosol] → cytochrome-aa-ox [cytosol] + H2O [cytosol] + 2 H+ [extracellular space]. cytochrome-aa oxidase (2 protons translocated), no gene assigned.
- Menaquinol 8 [cytosol] + cytochrome-aa-ox [cytosol] → 2 H+ [extracellular space] + Menaquinone 8 [cytosol] + cytochrome-aa-red [cytosol]. cytochrome-aa reductase (menaquinol: 2 protons), no gene assigned.

Subsystem: Transport